One subsystem of output_orthofinder_from_ec042 (PaulineGHG/aucomana), a genome-scale metabolic model of an organism or community that the file does not name: 4 reactions and 3 genes.

1. 1-deoxyxylulose-5-phosphate synthase
   H+ + pyruvate + D-glyceraldehyde 3-phosphate → 1-deoxy-D-xylulose 5-phosphate + CO2  (cytosol)
   Genes: SF0357

2. adenylyltransferase
   a [ThiS sulfur-carrier protein] + ATP + H+ → a carboxy-adenylated-[ThiS sulfur-carrier protein] + diphosphate  (cytosol)
   Genes: SF4064

3. cysteine desulfurase
   an [L-cysteine desulfurase]-S-sulfanyl-L-cysteine + a [ThiI sulfur-carrier protein]-L-cysteine → an [L-cysteine desulfurase]-L-cysteine + a [ThiI sulfur-carrier protein]-S-sulfanyl-L-cysteine  (cytosol)
   Genes: SF2577

4. cysteine desulfurase
   L-cysteine + an [L-cysteine desulfurase]-L-cysteine → L-alanine + an [L-cysteine desulfurase]-S-sulfanyl-L-cysteine  (cytosol)
   Genes: SF2577

Subsystem: thiazole component of thiamine diphosphate biosynthesis I